De Novo Triacylglycerol Biosynthesis TG(16:1(9Z)/22:1(13Z)/18:1(9Z)) (SMP0021405, PW022280)

Organism: Homo sapiens
Category: Metabolic

Reactions and transport
1. NADH + Dihydroxyacetone phosphate + Hydrogen Ion => NAD + Glycerol 3-phosphate; catalysed by Glycerol-3-phosphate dehydrogenase [NAD(+)], cytoplasmic (GPD1)
2. Palmitoleyl-CoA + Glycerol 3-phosphate => Coenzyme A + LPA(16:1(9Z)/0:0); catalysed by Glycerol-3-phosphate acyltransferase 1, mitochondrial (GPAM)
3. LPA(16:1(9Z)/0:0) + Erucoyl-CoA => Coenzyme A + PA(16:1(9Z)/22:1(13Z)); catalysed by 1-acyl-sn-glycerol-3-phosphate acyltransferase alpha (AGPAT1)
4. Water + PA(16:1(9Z)/22:1(13Z)) => DG(16:1(9Z)/22:1(13Z)/0:0) + Phosphate; catalysed by Phosphatidate phosphatase LPIN1 (LPIN1)
5. DG(16:1(9Z)/22:1(13Z)/0:0) + Oleoyl-CoA => Coenzyme A + TG(16:1(9Z)/22:1(13Z)/18:1(9Z)); catalysed by Diacylglycerol O-acyltransferase 1 (DGAT1)

Linked pathways
Glycolysis via Dihydroxyacetone phosphate

Proteins
Glycerol-3-phosphate acyltransferase 1, mitochondrial (GPAM, Q9HCL2); Glycerol-3-phosphate dehydrogenase [NAD(+)], cytoplasmic (GPD1, P21695); 1-acyl-sn-glycerol-3-phosphate acyltransferase alpha (AGPAT1, Q99943); Diacylglycerol O-acyltransferase 1 (DGAT1, O75907); Phosphatidate phosphatase LPIN1 (LPIN1, Q14693)

Metabolites
Coenzyme A; DG(16:1(9Z)/22:1(13Z)/0:0); Dihydroxyacetone phosphate; Erucoyl-CoA; Glycerol 3-phosphate; Hydrogen Ion; LPA(16:1(9Z)/0:0); NAD; NADH; Oleoyl-CoA; PA(16:1(9Z)/22:1(13Z)); Palmitoleyl-CoA; Phosphate; TG(16:1(9Z)/22:1(13Z)/18:1(9Z)); Water

Description
A triglyceride (TG, triacylglycerol, TAG, or triacylglyceride) is an ester derived from glycerol and three fatty acids. Triglycerides are the main constituents of body fat in humans and other animals, as well as vegetable fat. They are also present in the blood to enable the bidirectional transference of adipose fat and blood glucose from the liver, and are a major component of human skin oils. (Wikipedia) De novo biosynthesis of triglycerides is also known as the phosphatidic acid pathway, and it is mainly associated with the liver and adipose tissue. All membrane-localized enzymes are coloured dark green in the image. First, dihydroxyacetone phosphate (or glycerone phosphate) from glycolysis is used by the cytosolic enzyme glycerol-3-phosphate dehydrogenase [NAD(+)] to synthesize sn-glycerol 3-phosphate. Second, the mitochondrial outer membrane enzyme glycerol-3-phosphate acyltransferase esterifies an acyl-group to the sn-1 position of sn-glycerol 3-phosphate to form 1-acyl-sn-glycerol 3-phosphate (lysophosphatidic acid or LPA). The next three steps are localized to the endoplasmic reticulum membrane. The enzyme 1-acyl-sn-glycerol-3-phosphate acyltransferase converts LPA into phosphatidic acid (1,2-diacyl-sn-glycerol 3-phosphate) by esterifying an acyl-group to the sn-2 position of the glycerol backbone. Next, magnesium-dependent phosphatidate phosphatase catalyzes the conversion of phosphatidic acid into diacylglycerol. Last, the enzyme diacylglycerol O-acyltransferase synthesizes triacylglycerol from diacylglycerol and a fatty acyl-CoA.

References
PMID 18238778, PMID 21873652, PMID 16214399, PMID 8944226, PMID 24549054, PMID 7772607, PMID 14702039, PMID 17974005